Organism: Bos taurus
Category: Metabolite Pathway / Metabolic
Propagated by homology from SMP0021526

Description:
A triglyceride (TG, triacylglycerol, TAG, or triacylglyceride) is an ester derived from glycerol and three fatty acids. Triglycerides are the main constituents of body fat in humans and other animals, as well as vegetable fat. They are also present in the blood to enable the bidirectional transference of adipose fat and blood glucose from the liver, and are a major component of human skin oils. (Wikipedia) De novo biosynthesis of triglycerides is also known as the phosphatidic acid pathway, and it is mainly associated with the liver and adipose tissue. All membrane-localized enzymes are coloured dark green in the image. First, dihydroxyacetone phosphate (or glycerone phosphate) from glycolysis is used by the cytosolic enzyme glycerol-3-phosphate dehydrogenase [NAD(+)] to synthesize sn-glycerol 3-phosphate. Second, the mitochondrial outer membrane enzyme glycerol-3-phosphate acyltransferase esterifies an acyl-group to the sn-1 position of sn-glycerol 3-phosphate to form 1-acyl-sn-glycerol 3-phosphate (lysophosphatidic acid or LPA). The next three steps are localized to the endoplasmic reticulum membrane. The enzyme 1-acyl-sn-glycerol-3-phosphate acyltransferase converts LPA into phosphatidic acid (1,2-diacyl-sn-glycerol 3-phosphate) by esterifying an acyl-group to the sn-2 position of the glycerol backbone. Next, magnesium-dependent phosphatidate phosphatase catalyzes the conversion of phosphatidic acid into diacylglycerol. Last, the enzyme diacylglycerol O-acyltransferase synthesizes triacylglycerol from diacylglycerol and a fatty acyl-CoA.

Reactions among these elements:
1. Dihydroxyacetone phosphate + NADH => Glycerol 3-phosphate + NAD; catalyst: Glycerol-3-phosphate dehydrogenase [NAD(+)], cytoplasmic (GPD1)
2. Palmitoleyl-CoA + Glycerol 3-phosphate => Coenzyme A + LysoPA(16:1(9Z)/0:0); catalyst: Glycerol-3-phosphate acyltransferase (GNPAT), glycerol-3-phosphate acyltransferase
3. LysoPA(16:1(9Z)/0:0) + Adrenoyl-CoA => Coenzyme A + PA(16:1(9Z)/22:4(7Z,10Z,13Z,16Z)); catalyst: 1-Acyl-sn-glycerol-3-phosphate acyltransferase (AGPAT1)
4. PA(16:1(9Z)/22:4(7Z,10Z,13Z,16Z)) + Water => DG(16:1(9Z)/22:4(7Z,10Z,13Z,16Z)/0:0) + Phosphate; catalyst: Phosphatidate phosphatase
5. DG(16:1(9Z)/22:4(7Z,10Z,13Z,16Z)/0:0) + α-Linolenoyl-CoA => TG(16:1(9Z)/22:4(7Z,10Z,13Z,16Z)/18:3(9Z,12Z,15Z)) + Coenzyme A; catalyst: Diacylglycerol O-acyltransferase

Proteins:
Glycerol-3-phosphate dehydrogenase [NAD(+)], cytoplasmic (GPD1, Q5EA88)

Metabolites:
Adrenoyl-CoA; Coenzyme A; DG(16:1(9Z)/22:4(7Z,10Z,13Z,16Z)/0:0); Dihydroxyacetone phosphate; Glycerol 3-phosphate; Hydrogen Ion; LysoPA(16:1(9Z)/0:0); NAD; NADH; PA(16:1(9Z)/22:4(7Z,10Z,13Z,16Z)); Palmitoleyl-CoA; Phosphate; TG(16:1(9Z)/22:4(7Z,10Z,13Z,16Z)/18:3(9Z,12Z,15Z)); Water; α-Linolenoyl-CoA

References:
PMID 16305752, PMID 16276094, PMID 11860120, PMID 19393038, PMID 11827942, PMID 12077321

Pathway: De Novo Triacylglycerol Biosynthesis TG(16:1(9Z)/22:4(7Z,10Z,13Z,16Z)/18:3(9Z,12Z,15Z)) (SMP0154613, PW156282)